Pathway: Metabolic pathways - Salmonella enterica subsp. enterica serovar Agona SL483 (part 1 of 10)
KEGG pathway sea01100
Organism: Salmonella enterica subsp. enterica serovar Agona SL483 (Prokaryotes > Bacteria > Enterobacteria > Salmonella)
The steps and any description are KEGG's general ones. This genome's genes are matched to them by orthology.
Class: Pathway map

## Fatty acid biosynthesis, elongation (module M00083, complete in this genome)
1. Acetyl-[acyl-carrier protein] + Malonyl-[acyl-carrier protein] <=> Acetoacetyl-[acp]. Acetyl-[acyl-carrier protein] + Malonyl-[acyl-carrier protein] <=> Acetoacetyl-[acp] + CO2 + Acyl-carrier protein (R04355, EC 2.3.1.179, 2.3.1.41). Catalysed by 3-oxoacyl-[acyl-carrier-protein] synthase I: SeAg_B2518; 3-oxoacyl-[acyl-carrier-protein] synthase II: fabF (SeAg_B1989).
2. Acetoacetyl-[acp] <=> (3R)-3-Hydroxybutanoyl-[acyl-carrier protein]. (3R)-3-Hydroxybutanoyl-[acyl-carrier protein] + NADP+ <=> Acetoacetyl-[acp] + NADPH + H+ (R04533, EC 1.1.1.100). Catalysed by 3-oxoacyl-[acyl-carrier protein] reductase: fabG (SeAg_B1991).
3. (3R)-3-Hydroxybutanoyl-[acyl-carrier protein] <=> But-2-enoyl-[acyl-carrier protein]. (3R)-3-Hydroxybutanoyl-[acyl-carrier protein] <=> But-2-enoyl-[acyl-carrier protein] + H2O (R04428, EC 4.2.1.59). Catalysed by 3-hydroxyacyl-[acyl-carrier protein] dehydratase / trans-2-decenoyl-[acyl-carrier protein] isomerase: fabA (SeAg_B1025); 3-hydroxyacyl-[acyl-carrier-protein] dehydratase: fabZ (SeAg_B0268).
4. But-2-enoyl-[acyl-carrier protein] <=> Butyryl-[acp]. Butyryl-[acp] + NAD+ <=> But-2-enoyl-[acyl-carrier protein] + NADH + H+ (R04429, EC 1.3.1.9). Catalysed by enoyl-[acyl-carrier protein] reductase I: fabI (SeAg_B1450). Alternatively: Butyryl-[acp] + NADP+ <=> But-2-enoyl-[acyl-carrier protein] + NADPH + H+ (R04430, EC 1.3.1.10). Catalysed by enoyl-[acyl-carrier protein] reductase I: fabI.
5. Butyryl-[acp] + Malonyl-[acyl-carrier protein] <=> 3-Oxohexanoyl-[acp]. Butyryl-[acp] + Malonyl-[acyl-carrier protein] <=> 3-Oxohexanoyl-[acp] + CO2 + Acyl-carrier protein (R04952, EC 2.3.1.179, 2.3.1.41). Catalysed by 3-oxoacyl-[acyl-carrier-protein] synthase I: SeAg_B2518; 3-oxoacyl-[acyl-carrier-protein] synthase II: fabF.
6. 3-Oxohexanoyl-[acp] <=> (3R)-3-Hydroxyhexanoyl-[acyl-carrier protein]. (3R)-3-Hydroxyhexanoyl-[acyl-carrier protein] + NADP+ <=> 3-Oxohexanoyl-[acp] + NADPH + H+ (R04953, EC 1.1.1.100). Catalysed by 3-oxoacyl-[acyl-carrier protein] reductase: fabG.
7. (3R)-3-Hydroxyhexanoyl-[acyl-carrier protein] <=> trans-Hex-2-enoyl-[acp]. (3R)-3-Hydroxyhexanoyl-[acyl-carrier protein] <=> trans-Hex-2-enoyl-[acp] + H2O (R04954, EC 4.2.1.59). Catalysed by 3-hydroxyacyl-[acyl-carrier protein] dehydratase / trans-2-decenoyl-[acyl-carrier protein] isomerase: fabA; 3-hydroxyacyl-[acyl-carrier-protein] dehydratase: fabZ.
8. trans-Hex-2-enoyl-[acp] <=> Hexanoyl-[acp]. Hexanoyl-[acp] + NAD+ <=> trans-Hex-2-enoyl-[acp] + NADH + H+ (R04955, EC 1.3.1.9). Catalysed by enoyl-[acyl-carrier protein] reductase I: fabI. Alternatively: Hexanoyl-[acp] + NADP+ <=> trans-Hex-2-enoyl-[acp] + NADPH + H+ (R04956, EC 1.3.1.10). Catalysed by enoyl-[acyl-carrier protein] reductase I: fabI.
9. Hexanoyl-[acp] + Malonyl-[acyl-carrier protein] <=> 3-Oxooctanoyl-[acp]. Hexanoyl-[acp] + Malonyl-[acyl-carrier protein] <=> 3-Oxooctanoyl-[acp] + CO2 + Acyl-carrier protein (R04957, EC 2.3.1.179, 2.3.1.41). Catalysed by 3-oxoacyl-[acyl-carrier-protein] synthase I: SeAg_B2518; 3-oxoacyl-[acyl-carrier-protein] synthase II: fabF.
10. 3-Oxooctanoyl-[acp] <=> (3R)-3-Hydroxyoctanoyl-[acyl-carrier protein]. (3R)-3-Hydroxyoctanoyl-[acyl-carrier protein] + NADP+ <=> 3-Oxooctanoyl-[acp] + NADPH + H+ (R04536, EC 1.1.1.100). Catalysed by 3-oxoacyl-[acyl-carrier protein] reductase: fabG.
11. (3R)-3-Hydroxyoctanoyl-[acyl-carrier protein] <=> trans-Oct-2-enoyl-[acp]. (3R)-3-Hydroxyoctanoyl-[acyl-carrier protein] <=> trans-Oct-2-enoyl-[acp] + H2O (R04537, EC 4.2.1.59). Catalysed by 3-hydroxyacyl-[acyl-carrier protein] dehydratase / trans-2-decenoyl-[acyl-carrier protein] isomerase: fabA; 3-hydroxyacyl-[acyl-carrier-protein] dehydratase: fabZ.
12. trans-Oct-2-enoyl-[acp] <=> Octanoyl-[acp]. Octanoyl-[acp] + NAD+ <=> trans-Oct-2-enoyl-[acp] + NADH + H+ (R04958, EC 1.3.1.9). Catalysed by enoyl-[acyl-carrier protein] reductase I: fabI. Alternatively: Octanoyl-[acp] + NADP+ <=> trans-Oct-2-enoyl-[acp] + NADPH + H+ (R04959, EC 1.3.1.10). Catalysed by enoyl-[acyl-carrier protein] reductase I: fabI.
13. Octanoyl-[acp] + Malonyl-[acyl-carrier protein] <=> 3-Oxodecanoyl-[acp]. Octanoyl-[acp] + Malonyl-[acyl-carrier protein] <=> 3-Oxodecanoyl-[acp] + CO2 + Acyl-carrier protein (R04960, EC 2.3.1.179, 2.3.1.41). Catalysed by 3-oxoacyl-[acyl-carrier-protein] synthase I: SeAg_B2518; 3-oxoacyl-[acyl-carrier-protein] synthase II: fabF.
14. 3-Oxodecanoyl-[acp] <=> (3R)-3-Hydroxydecanoyl-[acyl-carrier protein]. (3R)-3-Hydroxydecanoyl-[acyl-carrier protein] + NADP+ <=> 3-Oxodecanoyl-[acp] + NADPH (R04534, EC 1.1.1.100). Catalysed by 3-oxoacyl-[acyl-carrier protein] reductase: fabG.
15. (3R)-3-Hydroxydecanoyl-[acyl-carrier protein] <=> trans-Dec-2-enoyl-[acp]. (3R)-3-Hydroxydecanoyl-[acyl-carrier protein] <=> trans-Dec-2-enoyl-[acp] + H2O (R04535, EC 4.2.1.59). Catalysed by 3-hydroxyacyl-[acyl-carrier protein] dehydratase / trans-2-decenoyl-[acyl-carrier protein] isomerase: fabA; 3-hydroxyacyl-[acyl-carrier-protein] dehydratase: fabZ.
16. trans-Dec-2-enoyl-[acp] <=> Decanoyl-[acp]. Decanoyl-[acp] + NAD+ <=> trans-Dec-2-enoyl-[acp] + NADH + H+ (R04961, EC 1.3.1.9). Catalysed by enoyl-[acyl-carrier protein] reductase I: fabI. Alternatively: Decanoyl-[acp] + NADP+ <=> trans-Dec-2-enoyl-[acp] + NADPH + H+ (R04962, EC 1.3.1.10). Catalysed by enoyl-[acyl-carrier protein] reductase I: fabI.
17. Decanoyl-[acp] + Malonyl-[acyl-carrier protein] <=> 3-Oxododecanoyl-[acp]. Decanoyl-[acp] + Malonyl-[acyl-carrier protein] <=> 3-Oxododecanoyl-[acp] + CO2 + Acyl-carrier protein (R04963, EC 2.3.1.179, 2.3.1.41). Catalysed by 3-oxoacyl-[acyl-carrier-protein] synthase I: SeAg_B2518; 3-oxoacyl-[acyl-carrier-protein] synthase II: fabF.
18. 3-Oxododecanoyl-[acp] <=> (3R)-3-Hydroxydodecanoyl-[acyl-carrier protein]. (3R)-3-Hydroxydodecanoyl-[acyl-carrier protein] + NADP+ <=> 3-Oxododecanoyl-[acp] + NADPH + H+ (R04964, EC 1.1.1.100). Catalysed by 3-oxoacyl-[acyl-carrier protein] reductase: fabG.
19. (3R)-3-Hydroxydodecanoyl-[acyl-carrier protein] <=> trans-Dodec-2-enoyl-[acp]. (3R)-3-Hydroxydodecanoyl-[acyl-carrier protein] <=> trans-Dodec-2-enoyl-[acp] + H2O (R04965, EC 4.2.1.59). Catalysed by 3-hydroxyacyl-[acyl-carrier protein] dehydratase / trans-2-decenoyl-[acyl-carrier protein] isomerase: fabA; 3-hydroxyacyl-[acyl-carrier-protein] dehydratase: fabZ.
20. trans-Dodec-2-enoyl-[acp] <=> Dodecanoyl-[acyl-carrier protein]. Dodecanoyl-[acyl-carrier protein] + NAD+ <=> trans-Dodec-2-enoyl-[acp] + NADH + H+ (R04724, EC 1.3.1.9). Catalysed by enoyl-[acyl-carrier protein] reductase I: fabI. Alternatively: Dodecanoyl-[acyl-carrier protein] + NADP+ <=> trans-Dodec-2-enoyl-[acp] + NADPH + H+ (R04725, EC 1.3.1.10). Catalysed by enoyl-[acyl-carrier protein] reductase I: fabI.
21. Dodecanoyl-[acyl-carrier protein] + Malonyl-[acyl-carrier protein] <=> 3-Oxotetradecanoyl-[acp]. Dodecanoyl-[acyl-carrier protein] + Malonyl-[acyl-carrier protein] <=> 3-Oxotetradecanoyl-[acp] + CO2 + Acyl-carrier protein (R04726, EC 2.3.1.179, 2.3.1.41). Catalysed by 3-oxoacyl-[acyl-carrier-protein] synthase I: SeAg_B2518; 3-oxoacyl-[acyl-carrier-protein] synthase II: fabF.
22. 3-Oxotetradecanoyl-[acp] <=> (3R)-3-Hydroxytetradecanoyl-[acyl-carrier protein]. (3R)-3-Hydroxytetradecanoyl-[acyl-carrier protein] + NADP+ <=> 3-Oxotetradecanoyl-[acp] + NADPH + H+ (R04566, EC 1.1.1.100). Catalysed by 3-oxoacyl-[acyl-carrier protein] reductase: fabG.
23. (3R)-3-Hydroxytetradecanoyl-[acyl-carrier protein] <=> trans-Tetradec-2-enoyl-[acp]. (3R)-3-Hydroxytetradecanoyl-[acyl-carrier protein] <=> trans-Tetradec-2-enoyl-[acp] + H2O (R04568, EC 4.2.1.59). Catalysed by 3-hydroxyacyl-[acyl-carrier protein] dehydratase / trans-2-decenoyl-[acyl-carrier protein] isomerase: fabA; 3-hydroxyacyl-[acyl-carrier-protein] dehydratase: fabZ.
24. trans-Tetradec-2-enoyl-[acp] <=> Tetradecanoyl-[acp]. Tetradecanoyl-[acp] + NAD+ <=> trans-Tetradec-2-enoyl-[acp] + NADH + H+ (R04966, EC 1.3.1.9). Catalysed by enoyl-[acyl-carrier protein] reductase I: fabI. Alternatively: Tetradecanoyl-[acp] + NADP+ <=> trans-Tetradec-2-enoyl-[acp] + NADPH + H+ (R04967, EC 1.3.1.10). Catalysed by enoyl-[acyl-carrier protein] reductase I: fabI.
25. Tetradecanoyl-[acp] + Malonyl-[acyl-carrier protein] <=> 3-Oxohexadecanoyl-[acp]. Tetradecanoyl-[acp] + Malonyl-[acyl-carrier protein] <=> 3-Oxohexadecanoyl-[acp] + CO2 + Acyl-carrier protein (R04968, EC 2.3.1.179, 2.3.1.41). Catalysed by 3-oxoacyl-[acyl-carrier-protein] synthase I: SeAg_B2518; 3-oxoacyl-[acyl-carrier-protein] synthase II: fabF.
26. 3-Oxohexadecanoyl-[acp] <=> (3R)-3-Hydroxypalmitoyl-[acyl-carrier protein]. (3R)-3-Hydroxypalmitoyl-[acyl-carrier protein] + NADP+ <=> 3-Oxohexadecanoyl-[acp] + NADPH + H+ (R04543, EC 1.1.1.100). Catalysed by 3-oxoacyl-[acyl-carrier protein] reductase: fabG.
27. (3R)-3-Hydroxypalmitoyl-[acyl-carrier protein] <=> trans-Hexadec-2-enoyl-[acp]. (3R)-3-Hydroxypalmitoyl-[acyl-carrier protein] <=> trans-Hexadec-2-enoyl-[acp] + H2O (R04544, EC 4.2.1.59). Catalysed by 3-hydroxyacyl-[acyl-carrier protein] dehydratase / trans-2-decenoyl-[acyl-carrier protein] isomerase: fabA; 3-hydroxyacyl-[acyl-carrier-protein] dehydratase: fabZ.
28. trans-Hexadec-2-enoyl-[acp] <=> Hexadecanoyl-[acp]. Hexadecanoyl-[acp] + NAD+ <=> trans-Hexadec-2-enoyl-[acp] + NADH + H+ (R04969, EC 1.3.1.9). Catalysed by enoyl-[acyl-carrier protein] reductase I: fabI. Alternatively: Hexadecanoyl-[acp] + NADP+ <=> trans-Hexadec-2-enoyl-[acp] + NADPH + H+ (R04970, EC 1.3.1.10). Catalysed by enoyl-[acyl-carrier protein] reductase I: fabI.

## Tetrahydrofolate biosynthesis, GTP => THF (module M00126, complete in this genome)
1. GTP <=> Formamidopyrimidine nucleoside triphosphate. GTP + H2O <=> Formamidopyrimidine nucleoside triphosphate (R00428, EC 3.5.4.16). Catalysed by GTP cyclohydrolase IA: folE (SeAg_B2339).
2. Formamidopyrimidine nucleoside triphosphate <=> 2,5-Diaminopyrimidine nucleoside triphosphate. Formamidopyrimidine nucleoside triphosphate + H2O <=> 2,5-Diaminopyrimidine nucleoside triphosphate + Formate (R05046, EC 3.5.4.16). Catalysed by GTP cyclohydrolase IA: folE.
3. 2,5-Diaminopyrimidine nucleoside triphosphate <=> 2,5-Diamino-6-(5'-triphosphoryl-3',4'-trihydroxy-2'-oxopentyl)-amino-4-oxopyrimidine (R05048, EC 3.5.4.16). Catalysed by GTP cyclohydrolase IA: folE.
4. 2,5-Diamino-6-(5'-triphosphoryl-3',4'-trihydroxy-2'-oxopentyl)-amino-4-oxopyrimidine <=> 7,8-Dihydroneopterin 3'-triphosphate. 7,8-Dihydroneopterin 3'-triphosphate + H2O <=> 2,5-Diamino-6-(5'-triphosphoryl-3',4'-trihydroxy-2'-oxopentyl)-amino-4-oxopyrimidine (R04639, EC 3.5.4.16). Catalysed by GTP cyclohydrolase IA: folE.
5. 7,8-Dihydroneopterin 3'-triphosphate <=> Dihydroneopterin phosphate. 7,8-Dihydroneopterin 3'-triphosphate + H2O <=> Dihydroneopterin phosphate + Diphosphate (R04638, EC 3.6.1.67). Catalysed by dihydroneopterin triphosphate diphosphatase: nudB (SeAg_B1223).
6. Dihydroneopterin phosphate <=> 7,8-Dihydroneopterin. Reaction R04621. No gene is listed for this step.
7. 7,8-Dihydroneopterin <=> 6-(Hydroxymethyl)-7,8-dihydropterin. 7,8-Dihydroneopterin <=> Glycolaldehyde + 6-(Hydroxymethyl)-7,8-dihydropterin (R03504, EC 4.1.2.25). Catalysed by 7,8-dihydroneopterin aldolase/epimerase/oxygenase: folB (SeAg_B3392).
8. 6-(Hydroxymethyl)-7,8-dihydropterin <=> 6-Hydroxymethyl-7,8-dihydropterin diphosphate. ATP + 6-(Hydroxymethyl)-7,8-dihydropterin <=> AMP + 6-Hydroxymethyl-7,8-dihydropterin diphosphate (R03503, EC 2.7.6.3). Catalysed by 2-amino-4-hydroxy-6-hydroxymethyldihydropteridine diphosphokinase: folK (SeAg_B0217).
9. From the product of step 7: 6-(Hydroxymethyl)-7,8-dihydropterin <=> Dihydropteroate. 6-(Hydroxymethyl)-7,8-dihydropterin + 4-Aminobenzoate <=> Dihydropteroate + H2O (R03066, EC 2.5.1.15). Catalysed by dihydropteroate synthase: folP (SeAg_B3484).
10. From the product of step 8: 6-Hydroxymethyl-7,8-dihydropterin diphosphate <=> Dihydropteroate. 6-Hydroxymethyl-7,8-dihydropterin diphosphate + 4-Aminobenzoate <=> Diphosphate + Dihydropteroate (R03067, EC 2.5.1.15). Catalysed by dihydropteroate synthase: folP.
11. Dihydropteroate <=> Dihydrofolate. ATP + Dihydropteroate + L-Glutamate <=> ADP + Orthophosphate + Dihydrofolate (R02237, EC 6.3.2.12, 6.3.2.17). Catalysed by dihydrofolate synthase / folylpolyglutamate synthase: folC (SeAg_B2507).
12. Dihydrofolate <=> Tetrahydrofolate. Tetrahydrofolate + NAD+ <=> Dihydrofolate + NADH + H+ (R00936, EC 1.5.1.3). Catalysed by dihydrofolate reductase: folA (SeAg_B0096). Alternatively: Tetrahydrofolate + NADP+ <=> Dihydrofolate + NADPH + H+ (R00939, EC 1.5.1.3). Catalysed by dihydrofolate reductase: folA.

## De novo purine biosynthesis, PRPP + glutamine => IMP (module M00048, complete in this genome)
1. 5-Phospho-alpha-D-ribose 1-diphosphate + L-Glutamine <=> 5-Phosphoribosylamine. 5-Phosphoribosylamine + Diphosphate + L-Glutamate <=> L-Glutamine + 5-Phospho-alpha-D-ribose 1-diphosphate + H2O (R01072, EC 2.4.2.14). Catalysed by amidophosphoribosyltransferase: purF (SeAg_B2504).
2. 5-Phosphoribosylamine <=> 5'-Phosphoribosylglycinamide. ATP + 5-Phosphoribosylamine + Glycine <=> ADP + Orthophosphate + 5'-Phosphoribosylglycinamide (R04144, EC 6.3.4.13). Catalysed by phosphoribosylamine---glycine ligase: purD (SeAg_B4419).
3. 5'-Phosphoribosylglycinamide <=> 5'-Phosphoribosyl-N-formylglycinamide. 10-Formyltetrahydrofolate + 5'-Phosphoribosylglycinamide <=> Tetrahydrofolate + 5'-Phosphoribosyl-N-formylglycinamide (R04325, EC 2.1.2.2). Catalysed by phosphoribosylglycinamide formyltransferase 1: purN (SeAg_B2648). Alternatively: Formate + ATP + 5'-Phosphoribosylglycinamide <=> ADP + Orthophosphate + 5'-Phosphoribosyl-N-formylglycinamide (R06974, EC 6.3.1.21). Catalysed by phosphoribosylglycinamide formyltransferase 2: purT (SeAg_B1241).
4. 5'-Phosphoribosyl-N-formylglycinamide <=> 2-(Formamido)-N1-(5'-phosphoribosyl)acetamidine. ATP + 5'-Phosphoribosyl-N-formylglycinamide + L-Glutamine + H2O <=> ADP + Orthophosphate + 2-(Formamido)-N1-(5'-phosphoribosyl)acetamidine + L-Glutamate (R04463, EC 6.3.5.3). Catalysed by phosphoribosylformylglycinamidine synthase: purL (SeAg_B2727).
5. 2-(Formamido)-N1-(5'-phosphoribosyl)acetamidine <=> Aminoimidazole ribotide. ATP + 2-(Formamido)-N1-(5'-phosphoribosyl)acetamidine <=> ADP + Orthophosphate + Aminoimidazole ribotide (R04208, EC 6.3.3.1). Catalysed by phosphoribosylformylglycinamidine cyclo-ligase: purM (SeAg_B2647).
6. Aminoimidazole ribotide <=> 5-Carboxyamino-1-(5-phospho-D-ribosyl)imidazole. ATP + Aminoimidazole ribotide + HCO3- <=> ADP + Orthophosphate + 5-Carboxyamino-1-(5-phospho-D-ribosyl)imidazole (R07404, EC 6.3.4.18). Catalysed by 5-(carboxyamino)imidazole ribonucleotide synthase: purK (SeAg_B0579).
7. 5-Carboxyamino-1-(5-phospho-D-ribosyl)imidazole <=> 1-(5-Phospho-D-ribosyl)-5-amino-4-imidazolecarboxylate (R07405, EC 5.4.99.18). Catalysed by 5-(carboxyamino)imidazole ribonucleotide mutase: purE (SeAg_B0580).
8. 1-(5-Phospho-D-ribosyl)-5-amino-4-imidazolecarboxylate <=> 1-(5'-Phosphoribosyl)-5-amino-4-(N-succinocarboxamide)-imidazole. ATP + 1-(5-Phospho-D-ribosyl)-5-amino-4-imidazolecarboxylate + L-Aspartate <=> ADP + Orthophosphate + 1-(5'-Phosphoribosyl)-5-amino-4-(N-succinocarboxamide)-imidazole (R04591, EC 6.3.2.6). Catalysed by phosphoribosylaminoimidazole-succinocarboxamide synthase: purC (SeAg_B2632).
9. 1-(5'-Phosphoribosyl)-5-amino-4-(N-succinocarboxamide)-imidazole <=> 1-(5'-Phosphoribosyl)-5-amino-4-imidazolecarboxamide. 1-(5'-Phosphoribosyl)-5-amino-4-(N-succinocarboxamide)-imidazole <=> Fumarate + 1-(5'-Phosphoribosyl)-5-amino-4-imidazolecarboxamide (R04559, EC 4.3.2.2). Catalysed by adenylosuccinate lyase: purB (SeAg_B1952).
10. 1-(5'-Phosphoribosyl)-5-amino-4-imidazolecarboxamide <=> 1-(5'-Phosphoribosyl)-5-formamido-4-imidazolecarboxamide. 10-Formyltetrahydrofolate + 1-(5'-Phosphoribosyl)-5-amino-4-imidazolecarboxamide <=> Tetrahydrofolate + 1-(5'-Phosphoribosyl)-5-formamido-4-imidazolecarboxamide (R04560, EC 2.1.2.3). Catalysed by phosphoribosylaminoimidazolecarboxamide formyltransferase / IMP cyclohydrolase: purH (SeAg_B4420).
11. 1-(5'-Phosphoribosyl)-5-formamido-4-imidazolecarboxamide <=> IMP. IMP + H2O <=> 1-(5'-Phosphoribosyl)-5-formamido-4-imidazolecarboxamide (R01127, EC 3.5.4.10). Catalysed by phosphoribosylaminoimidazolecarboxamide formyltransferase / IMP cyclohydrolase: purH.

## Citrate cycle (TCA cycle, Krebs cycle) (module M00009, complete in this genome)
1. Acetyl-CoA + Oxaloacetate <=> Citrate. Citrate + CoA <=> Acetyl-CoA + H2O + Oxaloacetate (R00351, EC 2.3.3.1, 2.3.3.5). Catalysed by citrate synthase: gltA (SeAg_B0764); 2-methylcitrate synthase: prpC (SeAg_B0403).
2. Citrate <=> Isocitrate. Citrate <=> cis-Aconitate + H2O (R01325, EC 4.2.1.3). Catalysed by aconitate hydratase: acnA (SeAg_B1437); aconitate hydratase 2 / 2-methylisocitrate dehydratase: acnB (SeAg_B0181). Then: Isocitrate <=> cis-Aconitate + H2O (R01900, EC 4.2.1.3). Catalysed by aconitate hydratase: acnA; aconitate hydratase 2 / 2-methylisocitrate dehydratase: acnB. Alternatively: Citrate <=> Isocitrate (R01324, EC 4.2.1.3). Catalysed by aconitate hydratase: acnA; aconitate hydratase 2 / 2-methylisocitrate dehydratase: acnB.
3. Isocitrate <=> 2-Oxoglutarate. Isocitrate + NADP+ <=> Oxalosuccinate + NADPH + H+ (R01899, EC 1.1.1.42). Catalysed by isocitrate dehydrogenase: icd (SeAg_B1946). Then: Oxalosuccinate <=> 2-Oxoglutarate + CO2 (R00268, EC 1.1.1.42). Catalysed by isocitrate dehydrogenase: icd. Alternatively: Isocitrate + NADP+ <=> 2-Oxoglutarate + CO2 + NADPH + H+ (R00267, EC 1.1.1.42). Catalysed by isocitrate dehydrogenase: icd.
4. 2-Oxoglutarate + Enzyme N6-(lipoyl)lysine => [Dihydrolipoyllysine-residue succinyltransferase] S-succinyldihydrolipoyllysine. 2-Oxoglutarate + Thiamin diphosphate <=> 3-Carboxy-1-hydroxypropyl-ThPP + CO2 (R00621, EC 1.2.4.2). Catalysed by 2-oxoglutarate dehydrogenase E1 component: sucA (SeAg_B0769). Then: 3-Carboxy-1-hydroxypropyl-ThPP + Enzyme N6-(lipoyl)lysine <=> [Dihydrolipoyllysine-residue succinyltransferase] S-succinyldihydrolipoyllysine + Thiamin diphosphate (R03316, EC 1.2.4.2). Catalysed by 2-oxoglutarate dehydrogenase E1 component: sucA. Alternatively: 2-Oxoglutarate + Enzyme N6-(lipoyl)lysine <=> [Dihydrolipoyllysine-residue succinyltransferase] S-succinyldihydrolipoyllysine + CO2 (R01700, EC 1.2.4.2). Catalysed by 2-oxoglutarate dehydrogenase E1 component: sucA.
5. [Dihydrolipoyllysine-residue succinyltransferase] S-succinyldihydrolipoyllysine => Succinyl-CoA + Enzyme N6-(dihydrolipoyl)lysine. Succinyl-CoA + Enzyme N6-(dihydrolipoyl)lysine <=> CoA + [Dihydrolipoyllysine-residue succinyltransferase] S-succinyldihydrolipoyllysine (R02570, EC 2.3.1.61). Catalysed by 2-oxoglutarate dehydrogenase E2 component (dihydrolipoamide succinyltransferase): sucB (SeAg_B0770).
6. Enzyme N6-(dihydrolipoyl)lysine <=> Enzyme N6-(lipoyl)lysine. Enzyme N6-(dihydrolipoyl)lysine + NAD+ <=> Enzyme N6-(lipoyl)lysine + NADH + H+ (R07618, EC 1.8.1.4). Catalysed by dihydrolipoyl dehydrogenase: lpdA (SeAg_B0176).
7. Succinyl-CoA <=> Succinate. ATP + Succinate + CoA <=> ADP + Orthophosphate + Succinyl-CoA (R00405, EC 6.2.1.5). Catalysed by succinyl-CoA synthetase alpha subunit: SeAg_B0772; succinyl-CoA synthetase beta subunit: sucC (SeAg_B0771).
8. Succinate <=> Fumarate. Quinone + Succinate <=> Hydroquinone + Fumarate (R02164, EC 1.3.5.1). Catalysed by succinate dehydrogenase flavoprotein subunit: sdhA (SeAg_B0767); succinate dehydrogenase iron-sulfur subunit: SeAg_B0768; succinate dehydrogenase cytochrome b subunit: sdhC (SeAg_B0765); succinate dehydrogenase membrane anchor subunit: sdhD (SeAg_B0766); succinate dehydrogenase flavoprotein subunit: frdA (SeAg_B4621); succinate dehydrogenase iron-sulfur subunit: frdB (SeAg_B4620); succinate dehydrogenase subunit C: frdC (SeAg_B4619); succinate dehydrogenase subunit D: SeAg_B4618.
9. Fumarate <=> (S)-Malate. (S)-Malate <=> Fumarate + H2O (R01082, EC 4.2.1.2). Catalysed by fumarate hydratase D: SeAg_B1783; fumarate hydratase, class I: SeAg_B1706, fumB (SeAg_B4564); fumarate hydratase subunit alpha: SeAg_B0798; fumarate hydratase subunit beta: SeAg_B0797; fumarate hydratase, class II: fumC (SeAg_B1705).
10. (S)-Malate <=> Oxaloacetate. (S)-Malate + NAD+ <=> Oxaloacetate + NADH + H+ (R00342, EC 1.1.1.37). Catalysed by malate dehydrogenase: mdh (SeAg_B3550).

## Valine/isoleucine biosynthesis, pyruvate => valine / 2-oxobutanoate => isoleucine (module M00019, complete in this genome)
1. Pyruvate <=> (S)-2-Acetolactate. (S)-2-Acetolactate + CO2 <=> 2 Pyruvate (R00226, EC 2.2.1.6). Catalysed by acetolactate synthase I/II/III large subunit: ilvB (SeAg_B0132), ilvB (SeAg_B4022), ilvG (SeAg_B4126); acetolactate synthase I/III small subunit: ilvH (SeAg_B0133), ilvN (SeAg_B4021); acetolactate synthase II small subunit: ilvM (SeAg_B4127).
2. (S)-2-Acetolactate <=> 3-Hydroxy-3-methyl-2-oxobutanoic acid (R05071, EC 1.1.1.86). Catalysed by ketol-acid reductoisomerase: SeAg_B4134.
3. 3-Hydroxy-3-methyl-2-oxobutanoic acid => (R)-2,3-Dihydroxy-3-methylbutanoate. (R)-2,3-Dihydroxy-3-methylbutanoate + NADP+ <=> 3-Hydroxy-3-methyl-2-oxobutanoic acid + NADPH + H+ (R04440, EC 1.1.1.86). Catalysed by ketol-acid reductoisomerase: SeAg_B4134.
* Alternative to steps 2-3: (S)-2-Acetolactate => (R)-2,3-Dihydroxy-3-methylbutanoate. (R)-2,3-Dihydroxy-3-methylbutanoate + NADP+ <=> (S)-2-Acetolactate + NADPH + H+ (R04439, EC 1.1.1.86). Catalysed by ketol-acid reductoisomerase: SeAg_B4134.
4. (R)-2,3-Dihydroxy-3-methylbutanoate <=> 3-Methyl-2-oxobutanoic acid. (R)-2,3-Dihydroxy-3-methylbutanoate <=> 3-Methyl-2-oxobutanoic acid + H2O (R04441, EC 4.2.1.9). Catalysed by dihydroxy-acid dehydratase: SeAg_B3732, ilvD (SeAg_B4129).
5. 3-Methyl-2-oxobutanoic acid <=> L-Valine. L-Valine + 2-Oxoglutarate <=> 3-Methyl-2-oxobutanoic acid + L-Glutamate (R01214, EC 2.6.1.42). Catalysed by branched-chain amino acid aminotransferase: ilvE (SeAg_B4128).
6. New starting compound: 2-Oxobutanoate <=> (S)-2-Aceto-2-hydroxybutanoate. Pyruvate + 2-Oxobutanoate <=> (S)-2-Aceto-2-hydroxybutanoate + CO2 (R08648, EC 2.2.1.6). Catalysed by acetolactate synthase I/II/III large subunit: ilvB, ilvG; acetolactate synthase I/III small subunit: ilvH, ilvN; acetolactate synthase II small subunit: ilvM.
7. (S)-2-Aceto-2-hydroxybutanoate <=> (R)-3-Hydroxy-3-methyl-2-oxopentanoate (R05069, EC 1.1.1.86). Catalysed by ketol-acid reductoisomerase: SeAg_B4134.
8. (R)-3-Hydroxy-3-methyl-2-oxopentanoate => (R)-2,3-Dihydroxy-3-methylpentanoate. (R)-2,3-Dihydroxy-3-methylpentanoate + NADP+ <=> (R)-3-Hydroxy-3-methyl-2-oxopentanoate + NADPH + H+ (R05068, EC 1.1.1.86). Catalysed by ketol-acid reductoisomerase: SeAg_B4134.
9. (R)-2,3-Dihydroxy-3-methylpentanoate <=> (S)-3-Methyl-2-oxopentanoic acid. (R)-2,3-Dihydroxy-3-methylpentanoate <=> (S)-3-Methyl-2-oxopentanoic acid + H2O (R05070, EC 4.2.1.9). Catalysed by dihydroxy-acid dehydratase: SeAg_B3732, ilvD.
10. (S)-3-Methyl-2-oxopentanoic acid <=> L-Isoleucine. L-Isoleucine + 2-Oxoglutarate <=> (S)-3-Methyl-2-oxopentanoic acid + L-Glutamate (R02199, EC 2.6.1.42). Catalysed by branched-chain amino acid aminotransferase: ilvE.

## Heme biosynthesis, plants and bacteria, glutamate => heme (module M00121, complete in this genome)
1. L-Glutamate <=> L-Glutamyl-tRNA(Glu). tRNA(Glu) + L-Glutamate + ATP <=> L-Glutamyl-tRNA(Glu) + Diphosphate + AMP (R05578, EC 6.1.1.17). Catalysed by glutamyl-tRNA synthetase: gltX (SeAg_B2558).
2. L-Glutamyl-tRNA(Glu) <=> (S)-4-Amino-5-oxopentanoate. L-Glutamyl-tRNA(Glu) + NADPH + H+ <=> (S)-4-Amino-5-oxopentanoate + tRNA(Glu) + NADP+ (R04109, EC 1.2.1.70). Catalysed by glutamyl-tRNA reductase: hemA (SeAg_B1362).
3. (S)-4-Amino-5-oxopentanoate <=> 5-Aminolevulinate. 5-Aminolevulinate <=> (S)-4-Amino-5-oxopentanoate (R02272, EC 5.4.3.8). Catalysed by glutamate-1-semialdehyde 2,1-aminomutase: hemL (SeAg_B0239).
4. 5-Aminolevulinate <=> Porphobilinogen. 2 5-Aminolevulinate <=> Porphobilinogen + 2 H2O (R00036, EC 4.2.1.24). Catalysed by porphobilinogen synthase: hemB (SeAg_B0406).
5. Porphobilinogen <=> Hydroxymethylbilane. 4 Porphobilinogen + H2O <=> Hydroxymethylbilane + 4 Ammonia (R00084, EC 2.5.1.61). Catalysed by hydroxymethylbilane synthase: hemC (SeAg_B4166).
6. Hydroxymethylbilane <=> Uroporphyrinogen III. Hydroxymethylbilane <=> Uroporphyrinogen III + H2O (R03165, EC 4.2.1.75). Catalysed by uroporphyrinogen-III synthase: hemD (SeAg_B4165).
7. Uroporphyrinogen III <=> Coproporphyrinogen III. Uroporphyrinogen III <=> Coproporphyrinogen III + 4 CO2 (R03197, EC 4.1.1.37). Catalysed by uroporphyrinogen decarboxylase: hemE (SeAg_B4411).
8. Coproporphyrinogen III <=> Protoporphyrinogen IX. Coproporphyrinogen III + Oxygen <=> Protoporphyrinogen IX + 2 CO2 + 2 H2O (R03220, EC 1.3.3.3). Catalysed by coproporphyrinogen III oxidase: hemF (SeAg_B2596). Alternatively: Coproporphyrinogen III + 2 S-Adenosyl-L-methionine <=> Protoporphyrinogen IX + 2 CO2 + 2 L-Methionine + 2 5'-Deoxyadenosine (R06895, EC 1.3.98.3). Catalysed by oxygen-independent coproporphyrinogen III oxidase: hemN (SeAg_B4236), SeAg_B4243.
9. Protoporphyrinogen IX <=> Protoporphyrin. Protoporphyrinogen IX + 3 Quinone <=> Protoporphyrin + 3 Hydroquinone (R09489, EC 1.3.5.3). Catalysed by menaquinone-dependent protoporphyrinogen oxidase: hemG (SeAg_B4217).
10. Protoporphyrin <=> Heme. Protoporphyrin + Fe2+ <=> Heme + 2 H+ (R00310, EC 4.98.1.1). Catalysed by protoporphyrin/coproporphyrin ferrochelatase: hemH (SeAg_B0535).

## Histidine biosynthesis, PRPP => histidine (module M00026, complete in this genome)
1. 5-Phospho-alpha-D-ribose 1-diphosphate <=> 1-(5-Phospho-D-ribosyl)-ATP. 1-(5-Phospho-D-ribosyl)-ATP + Diphosphate <=> ATP + 5-Phospho-alpha-D-ribose 1-diphosphate (R01071, EC 2.4.2.17). Catalysed by ATP phosphoribosyltransferase: hisG (SeAg_B2196).
2. 1-(5-Phospho-D-ribosyl)-ATP <=> Phosphoribosyl-AMP. 1-(5-Phospho-D-ribosyl)-ATP + H2O <=> Phosphoribosyl-AMP + Diphosphate (R04035, EC 3.6.1.31). Catalysed by phosphoribosyl-AMP cyclohydrolase / phosphoribosyl-ATP pyrophosphohydrolase: SeAg_B2203.
3. Phosphoribosyl-AMP <=> 5-(5-Phospho-D-ribosylaminoformimino)-1-(5-phosphoribosyl)-imidazole-4-carboxamide. Phosphoribosyl-AMP + H2O <=> 5-(5-Phospho-D-ribosylaminoformimino)-1-(5-phosphoribosyl)-imidazole-4-carboxamide (R04037, EC 3.5.4.19). Catalysed by phosphoribosyl-AMP cyclohydrolase / phosphoribosyl-ATP pyrophosphohydrolase: SeAg_B2203.
4. 5-(5-Phospho-D-ribosylaminoformimino)-1-(5-phosphoribosyl)-imidazole-4-carboxamide <=> N-(5'-Phospho-D-1'-ribulosylformimino)-5-amino-1-(5''-phospho-D-ribosyl)-4-imidazolecarboxamide (R04640, EC 5.3.1.16). Catalysed by phosphoribosylformimino-5-aminoimidazole carboxamide ribotide isomerase: hisA (SeAg_B2201).
5. N-(5'-Phospho-D-1'-ribulosylformimino)-5-amino-1-(5''-phospho-D-ribosyl)-4-imidazolecarboxamide <=> D-erythro-1-(Imidazol-4-yl)glycerol 3-phosphate. N-(5'-Phospho-D-1'-ribulosylformimino)-5-amino-1-(5''-phospho-D-ribosyl)-4-imidazolecarboxamide + L-Glutamine <=> D-erythro-1-(Imidazol-4-yl)glycerol 3-phosphate + 1-(5'-Phosphoribosyl)-5-amino-4-imidazolecarboxamide + L-Glutamate (R04558, EC 4.3.2.10). Catalysed by imidazole glycerol-phosphate synthase subunit HisF: hisF (SeAg_B2202); imidazole glycerol-phosphate synthase subunit HisH: hisH (SeAg_B2200).
6. D-erythro-1-(Imidazol-4-yl)glycerol 3-phosphate <=> 3-(Imidazol-4-yl)-2-oxopropyl phosphate. D-erythro-1-(Imidazol-4-yl)glycerol 3-phosphate <=> 3-(Imidazol-4-yl)-2-oxopropyl phosphate + H2O (R03457, EC 4.2.1.19). Catalysed by imidazoleglycerol-phosphate dehydratase / histidinol-phosphatase: hisB (SeAg_B2199).
